Butirosin and neomycin biosynthesis in Listeria monocytogenes serotype 4a (strain L99)
Subsystem of Path2Models BMID000000142787, a genome-scale metabolic model of Listeria monocytogenes serotype 4a (strain L99). It holds 3 reactions and 2 genes.
The model assigns no subsystems; reactions are grouped by the KEGG pathway of their KEGG reaction, so a group may be only a fragment of its pathway. Arrows are two-way because the pipeline did not curate directions.

1. ATP:D-glucose 6-phosphotransferase (MNXR2720_i), EC 2.7.1.1, 2.7.1.2
   H(+) + beta-D-glucose 6-phosphate(2-) + ADP ⇌ ATP + D-glucopyranose  (intracellular)
   Genes: lmo4a_1395

2. FMNH2:NADP+ oxidoreductase (MNXR55424_i), EC 1.5.1.-, 1.5.1.29, 1.5.1.38, 1.5.1.39
   2 H(+) + flavin mononucleotide + NADPH ⇌ FMNH2 + NADP(+)  (intracellular)
   Genes: lmo4a_2348

3. FMNH2:NAD+ oxidoreductase (MNXR55427_i), EC 1.5.1.-, 1.5.1.29, 1.5.1.39, 1.5.1.41, 1.5.1.42
   2 H(+) + NADH(2-) + flavin mononucleotide ⇌ FMNH2 + NAD(+)  (intracellular)
   Genes: lmo4a_2348

Genes: lmo4a_1395, lmo4a_2348